Microbial metabolism in diverse environments - Mycolicibacterium monacense (part 2 of 3)
KEGG pathway mmon01120
Organism: Mycolicibacterium monacense (Prokaryotes > Bacteria > Actinomycetota > Mycolicibacterium)
Genes are placed on KEGG's reference pathway by orthology. The organism may not use every step.

## Further reactions
5,10-Methenyltetrahydrofolate <=> 5,10-Methylenetetrahydrofolate. 5,10-Methylenetetrahydrofolate + NADP+ <=> 5,10-Methenyltetrahydrofolate + NADPH (R01220, EC 1.5.1.5). Catalysed by methylenetetrahydrofolate dehydrogenase (NADP+) / methenyltetrahydrofolate cyclohydrolase: EWR22_06390.
2-Hydroxy-5-carboxymethylmuconate semialdehyde <=> 5-Carboxymethyl-2-hydroxymuconate. 2-Hydroxy-5-carboxymethylmuconate semialdehyde + NAD+ + H2O <=> 5-Carboxymethyl-2-hydroxymuconate + NADH + H+ (R04418, EC 1.2.1.60). Catalysed by 5-carboxymethyl-2-hydroxymuconic-semialdehyde dehydrogenase: hpaE (EWR22_13920).
2,3-Dihydroxy-p-cumate <=> 2-Hydroxy-3-carboxy-6-oxo-7-methylocta-2,4-dienoate. 2,3-Dihydroxy-p-cumate + Oxygen <=> 2-Hydroxy-3-carboxy-6-oxo-7-methylocta-2,4-dienoate (R05248, EC 1.13.11.-). Catalysed by 2,3-dihydroxy-p-cumate/2,3-dihydroxybenzoate 3,4-dioxygenase: EWR22_21600.
Cyclohexane-1-carboxylate <=> Cyclohexane-1-carbonyl-CoA. Cyclohexane-1-carboxylate + CoA + ATP <=> Cyclohexane-1-carbonyl-CoA + AMP + Diphosphate (R05620, EC 6.2.1.-). Catalysed by cyclohexanecarboxylate-CoA ligase: EWR22_21215.
2-Hydroxycyclohexane-1-carbonyl-CoA <=> 2-Oxocyclohexane-1-carbonyl-CoA. 2-Hydroxycyclohexane-1-carbonyl-CoA + NAD+ <=> 2-Oxocyclohexane-1-carbonyl-CoA + NADH + H+ (R05582, EC 1.1.1.-). Catalysed by 2-hydroxycyclohexanecarboxyl-CoA dehydrogenase: EWR22_11490, EWR22_18975, EWR22_19140, EWR22_26655, EWR22_28435.
3-Oxopropanoate <=> Acetyl-CoA. 3-Oxopropanoate + CoA + NAD+ <=> Acetyl-CoA + CO2 + NADH + H+ (R00705, EC 1.2.1.18, 1.2.1.27). Catalysed by malonate-semialdehyde dehydrogenase (acetylating) / methylmalonate-semialdehyde dehydrogenase: mmsA (EWR22_01835), mmsA (EWR22_05695).
3-Oxopropanoate <=> Acetyl-CoA. 3-Oxopropanoate + CoA + NADP+ <=> Acetyl-CoA + CO2 + NADPH + H+ (R00706, EC 1.2.1.18). Catalysed by malonate-semialdehyde dehydrogenase (acetylating) / methylmalonate-semialdehyde dehydrogenase: mmsA.
D-Fructose 6-phosphate <=> D-Fructose 1,6-bisphosphate. ATP + D-Fructose 6-phosphate <=> ADP + D-Fructose 1,6-bisphosphate (R00756, EC 2.7.1.11). Catalysed by 6-phosphofructokinase 2: EWR22_17650; ATP-dependent phosphofructokinase / diphosphate-dependent phosphofructokinase: EWR22_09600.
4,5-Dihydroxyphthalate <=> 3,4-Dihydroxybenzoate. 4,5-Dihydroxyphthalate <=> 3,4-Dihydroxybenzoate + CO2 (R01635, EC 4.1.1.55). Catalysed by 4,5-dihydroxyphthalate decarboxylase: EWR22_21620.
Nitrite <=> Ammonia. Ammonia + 3 NADP+ + 2 H2O <=> Nitrite + 3 NADPH + 3 H+ (R00789, EC 1.7.1.4). Catalysed by nitrite reductase [NAD(P)H] small subunit: EWR22_16735; nitrite reductase [NAD(P)H] large subunit: EWR22_16730.
Anthranilate <=> Catechol. Anthranilate + Oxygen + NADH + H+ <=> Catechol + Ammonia + CO2 + NAD+ (R00823, EC 1.14.12.1). Catalysed by anthranilate 1,2-dioxygenase large subunit: EWR22_08390; anthranilate 1,2-dioxygenase small subunit: EWR22_08395.
Anthranilate <=> Catechol. Anthranilate + Oxygen + NADPH + H+ <=> Catechol + Ammonia + CO2 + NADP+ (R00825, EC 1.14.12.1). Catalysed by anthranilate 1,2-dioxygenase large subunit: EWR22_08390; anthranilate 1,2-dioxygenase small subunit: EWR22_08395.
(Z)-But-2-ene-1,2,3-tricarboxylate <=> (2S,3R)-3-Hydroxybutane-1,2,3-tricarboxylate. (2S,3R)-3-Hydroxybutane-1,2,3-tricarboxylate <=> (Z)-But-2-ene-1,2,3-tricarboxylate + H2O (R04425, EC 4.2.1.99). Catalysed by aconitate hydratase A / 2-methylisocitrate dehydratase: acnA.
(S)-Malate <=> Oxaloacetate. (S)-Malate + Quinone <=> Oxaloacetate + Hydroquinone (R00361, EC 1.1.5.4). Catalysed by malate dehydrogenase (quinone): mqo (EWR22_10505).
Nitric oxide <=> Nitrous oxide. 2 Nitric oxide + 2 Ferrocytochrome c + 2 H+ <=> Nitrous oxide + 2 Ferricytochrome c + H2O (R00294, EC 1.7.2.5). Catalysed by nitric oxide reductase subunit B: EWR22_07980.
Acetaldehyde <=> Acetate. Acetaldehyde + NAD+ + H2O <=> Acetate + NADH + H+ (R00710, EC 1.2.1.3). Catalysed by aldehyde dehydrogenase (NAD+): EWR22_00550, EWR22_01185, EWR22_01640, EWR22_09045, EWR22_10200, EWR22_18970, EWR22_20750, EWR22_21270, EWR22_23830, EWR22_24780.
Acetate <=> Acetyl-CoA. ATP + Acetate + CoA <=> ADP + Acetyl-CoA + Orthophosphate (R00229, EC 6.2.1.13). Catalysed by acetate---CoA ligase (ADP-forming): EWR22_07695.
Acetaldehyde <=> Acetate. Acetaldehyde + NADP+ + H2O <=> Acetate + NADPH + H+ (R00711, EC 1.2.1.-). Catalysed by aldehyde dehydrogenase: EWR22_03310.
Glycolate <=> Glyoxylate. Glycolate + Oxygen <=> Glyoxylate + Hydrogen peroxide (R00475, EC 1.1.3.15). Catalysed by glycolate dehydrogenase FAD-linked subunit: EWR22_20425.
Glycolate <=> Glyoxylate. Glycolate + Acceptor <=> Glyoxylate + Reduced acceptor (R00476, EC 1.1.99.14). Catalysed by glycolate dehydrogenase FAD-linked subunit: EWR22_20425.
Succinate + 2-Hydroxy-2,4-pentadienoate <=> 2-Hydroxy-6-oxonona-2,4-diene-1,9-dioate. 2-Hydroxy-2,4-pentadienoate + Succinate <=> 2-Hydroxy-6-oxonona-2,4-diene-1,9-dioate + H2O (R02603, EC 3.7.1.14). Catalysed by 2-hydroxy-6-oxonona-2,4-dienedioate hydrolase: EWR22_08545, EWR22_19475.
(S)-Malate <=> Glyoxylate. (S)-Malate + CoA <=> Acetyl-CoA + H2O + Glyoxylate (R00472, EC 2.3.3.9). Catalysed by malate synthase: EWR22_14940.
Pyruvate <=> Phosphoenolpyruvate. ATP + Pyruvate <=> ADP + Phosphoenolpyruvate (R00200, EC 2.7.1.40). Catalysed by pyruvate kinase: EWR22_02005, pyk (EWR22_16025).
Phosphoenolpyruvate <=> Enolpyruvoyl-2-diphospho-5'-guanosine. Phosphoenolpyruvate + GTP <=> Enolpyruvoyl-2-diphospho-5'-guanosine + Diphosphate (R12646, EC 2.7.7.105). Catalysed by 2-phospho-L-lactate/phosphoenolpyruvate guanylyltransferase: cofC.
Enolpyruvoyl-2-diphospho-5'-guanosine + 7,8-Didemethyl-8-hydroxy-5-deazariboflavin <=> Dehydro coenzyme F420-0. Enolpyruvoyl-2-diphospho-5'-guanosine + 7,8-Didemethyl-8-hydroxy-5-deazariboflavin <=> GMP + Dehydro coenzyme F420-0 (R12648, EC 2.7.8.28). Catalysed by LPPG:FO 2-phospho-L-lactate transferase: EWR22_07040.
Dehydro coenzyme F420-0 <=> Coenzyme F420-0. Coenzyme F420-0 + FMN <=> Dehydro coenzyme F420-0 + Reduced FMN (R12720, EC 1.3.8.17). Catalysed by dehydro coenzyme F420 reductase / coenzyme F420-0:L-glutamate ligase / coenzyme F420-1:gamma-L-glutamate ligase: EWR22_07035.
Pyruvate <=> Acetyl-CoA. Pyruvate + CoA + NAD+ <=> Acetyl-CoA + CO2 + NADH + H+ (R00209, EC 1.2.1.104). Catalysed by pyruvate dehydrogenase E1 component subunit alpha: pdhA (EWR22_05835); pyruvate dehydrogenase E1 component subunit beta: EWR22_05840; pyruvate dehydrogenase E1 component: aceE (EWR22_17400); dihydrolipoyl dehydrogenase: lpdA (EWR22_03330); pyruvate dehydrogenase E2 component (dihydrolipoyllysine-residue acetyltransferase): EWR22_05845, sucB (EWR22_17140).
Pyruvate + Succinate semialdehyde <=> 2,4-Dihydroxyhept-2-enedioate. Succinate semialdehyde + Pyruvate <=> 2,4-Dihydroxyhept-2-enedioate (R01647, EC 4.1.2.52). Catalysed by 4-hydroxy-2-oxoheptanedioate aldolase: EWR22_20875.
Succinate semialdehyde <=> Succinate. Succinate semialdehyde + NAD+ + H2O <=> Succinate + NADH + H+ (R00713, EC 1.2.1.16). Catalysed by succinate-semialdehyde dehydrogenase / glutarate-semialdehyde dehydrogenase: EWR22_23415.
Succinate semialdehyde <=> Succinate. Succinate semialdehyde + NADP+ + H2O <=> Succinate + NADPH + H+ (R00714, EC 1.2.1.16, 1.2.1.79). Catalysed by succinate-semialdehyde dehydrogenase / glutarate-semialdehyde dehydrogenase: EWR22_23415.
(S)-3-Hydroxybutanoyl-CoA <=> Acetoacetyl-CoA. (S)-3-Hydroxybutanoyl-CoA + NADP+ <=> Acetoacetyl-CoA + NADPH + H+ (R01976, EC 1.1.1.157). Catalysed by 3-hydroxybutyryl-CoA dehydrogenase: EWR22_03360.
4-Methylcatechol <=> 3-Methyl-cis,cis-hexadienedioate. 4-Methylcatechol + Oxygen <=> 3-Methyl-cis,cis-hexadienedioate (R05299, EC 1.13.11.1). Catalysed by catechol 1,2-dioxygenase: catA.
Oxaloacetate <=> Phosphoenolpyruvate. GTP + Oxaloacetate <=> GDP + Phosphoenolpyruvate + CO2 (R00431, EC 4.1.1.32). Catalysed by phosphoenolpyruvate carboxykinase (GTP): EWR22_00975.
Oxaloacetate <=> Phosphoenolpyruvate. ITP + Oxaloacetate <=> IDP + Phosphoenolpyruvate + CO2 (R00726, EC 4.1.1.32). Catalysed by phosphoenolpyruvate carboxykinase (GTP): EWR22_00975.
Adipyl-CoA <=> 5-Carboxy-2-pentenoyl-CoA. Adipyl-CoA + FAD <=> 5-Carboxy-2-pentenoyl-CoA + FADH2 (R06943, EC 1.3.99.-). Catalysed by acyl-CoA dehydrogenase: EWR22_08920.
L-Glutamate <=> L-Glutamine. 2 L-Glutamate + NADP+ <=> L-Glutamine + 2-Oxoglutarate + NADPH + H+ (R00114, EC 1.4.1.13). Catalysed by glutamate synthase (NADPH) large chain: gltB; glutamate synthase (NADPH) small chain: EWR22_16030, EWR22_27315.
L-Glutamate <=> 2-Oxoglutarate. L-Glutamate + NAD+ + H2O <=> 2-Oxoglutarate + Ammonia + NADH + H+ (R00243, EC 1.4.1.2). Catalysed by glutamate dehydrogenase: EWR22_18650.
2-Oxoglutarate <=> Succinyl-CoA. 2-Oxoglutarate + CoA + NAD+ <=> Succinyl-CoA + CO2 + NADH + H+ (R08549, EC 1.2.1.105). Catalysed by dihydrolipoyl dehydrogenase: lpdA; multifunctional 2-oxoglutarate metabolism enzyme: EWR22_20490.
L-Glutamate <=> 4-Aminobutanoate. L-Glutamate <=> 4-Aminobutanoate + CO2 (R00261, EC 4.1.1.15). Catalysed by glutamate decarboxylase: EWR22_06095.
4-Aminobutanoate <=> Succinate semialdehyde. 4-Aminobutanoate + 2-Oxoglutarate <=> Succinate semialdehyde + L-Glutamate (R01648, EC 2.6.1.19). Catalysed by 4-aminobutyrate aminotransferase / (S)-3-amino-2-methylpropionate transaminase / 5-aminovalerate transaminase: gabT.
L-Glutamate <=> L-Glutamyl-tRNA(Glu). tRNA(Glu) + L-Glutamate + ATP <=> L-Glutamyl-tRNA(Glu) + Diphosphate + AMP (R05578, EC 6.1.1.17). Catalysed by glutamyl-tRNA synthetase: EWR22_09735, EWR22_26675.
L-Glutamyl-tRNA(Glu) <=> (S)-4-Amino-5-oxopentanoate. L-Glutamyl-tRNA(Glu) + NADPH + H+ <=> (S)-4-Amino-5-oxopentanoate + tRNA(Glu) + NADP+ (R04109, EC 1.2.1.70). Catalysed by glutamyl-tRNA reductase: EWR22_03555.
(S)-4-Amino-5-oxopentanoate <=> 5-Aminolevulinate. 5-Aminolevulinate <=> (S)-4-Amino-5-oxopentanoate (R02272, EC 5.4.3.8). Catalysed by glutamate-1-semialdehyde 2,1-aminomutase: EWR22_03625.
5-Aminolevulinate <=> Porphobilinogen. 2 5-Aminolevulinate <=> Porphobilinogen + 2 H2O (R00036, EC 4.2.1.24). Catalysed by porphobilinogen synthase: hemB (EWR22_03570).
Porphobilinogen <=> Hydroxymethylbilane. 4 Porphobilinogen + H2O <=> Hydroxymethylbilane + 4 Ammonia (R00084, EC 2.5.1.61). Catalysed by hydroxymethylbilane synthase: EWR22_03560.
Hydroxymethylbilane <=> Uroporphyrinogen III. Hydroxymethylbilane <=> Uroporphyrinogen III + H2O (R03165, EC 4.2.1.75). Catalysed by uroporphyrinogen-III synthase: EWR22_01410; uroporphyrinogen III methyltransferase / synthase: EWR22_03565.
Uroporphyrinogen III <=> Precorrin 2. 2 S-Adenosyl-L-methionine + Uroporphyrinogen III <=> 2 S-Adenosyl-L-homocysteine + Precorrin 2 (R03194, EC 2.1.1.107). Catalysed by uroporphyrin-III C-methyltransferase / precorrin-2 dehydrogenase / sirohydrochlorin ferrochelatase: cobA (EWR22_10530); uroporphyrinogen III methyltransferase / synthase: EWR22_03565.
Precorrin 2 <=> Sirohydrochlorin. Precorrin 2 + NAD+ <=> Sirohydrochlorin + NADH + H+ (R03947, EC 1.3.1.76). Catalysed by uroporphyrin-III C-methyltransferase / precorrin-2 dehydrogenase / sirohydrochlorin ferrochelatase: cobA.
Isocitrate <=> Glyoxylate. Isocitrate <=> Succinate + Glyoxylate (R00479, EC 4.1.3.1). Catalysed by isocitrate/methylisocitrate lyase: EWR22_01030, aceA (EWR22_03355).
3-Phospho-D-glycerate <=> 3-Phosphonooxypyruvate. 3-Phospho-D-glycerate + NAD+ <=> 3-Phosphonooxypyruvate + NADH + H+ (R01513, EC 1.1.1.95). Catalysed by D-3-phosphoglycerate dehydrogenase / 2-oxoglutarate reductase: EWR22_09690.
D-Fructose 6-phosphate <=> D-Erythrose 4-phosphate. D-Fructose 6-phosphate + Orthophosphate <=> Acetyl phosphate + D-Erythrose 4-phosphate + H2O (R00761, EC 4.1.2.22). Catalysed by xylulose-5-phosphate/fructose-6-phosphate phosphoketolase: EWR22_14820.
D-Fructose 6-phosphate <=> D-Fructose 1,6-bisphosphate. Diphosphate + D-Fructose 6-phosphate <=> Orthophosphate + D-Fructose 1,6-bisphosphate (R00764, EC 2.7.1.90). Catalysed by ATP-dependent phosphofructokinase / diphosphate-dependent phosphofructokinase: EWR22_09600.
D-Ribose 5-phosphate <=> 5-Phospho-alpha-D-ribose 1-diphosphate. ATP + D-Ribose 5-phosphate <=> AMP + 5-Phospho-alpha-D-ribose 1-diphosphate (R01049, EC 2.7.6.1). Catalysed by ribose-phosphate pyrophosphokinase: EWR22_22935.
L-Serine <=> 5,10-Methylenetetrahydromethanopterin. L-Serine + 5,6,7,8-Tetrahydromethanopterin <=> 5,10-Methylenetetrahydromethanopterin + Glycine + H2O (R09099, EC 2.1.2.1). Catalysed by glycine hydroxymethyltransferase: EWR22_22365.
2-Phospho-D-glycerate <=> 3-Phospho-D-glycerate (R01518, EC 5.4.2.11). Catalysed by 2,3-bisphosphoglycerate-dependent phosphoglycerate mutase: EWR22_03470.
alpha-D-Glucose 6-phosphate <=> beta-D-Fructose 6-phosphate (R02740, EC 5.3.1.9). Catalysed by glucose-6-phosphate isomerase: EWR22_23420.
Toluate <=> cis-1,2-Dihydroxy-4-methylcyclohexa-3,5-diene-1-carboxylate. Toluate + Oxygen + NADPH + H+ <=> cis-1,2-Dihydroxy-4-methylcyclohexa-3,5-diene-1-carboxylate + NADP+ (R05291, EC 1.14.12.-). Catalysed by benzoate/toluate 1,2-dioxygenase subunit alpha: benA; benzoate/toluate 1,2-dioxygenase subunit beta: benB; benzoate/toluate 1,2-dioxygenase reductase component: EWR22_07275.
Homogentisate <=> 4-Maleylacetoacetate. Homogentisate + Oxygen <=> 4-Maleylacetoacetate (R02519, EC 1.13.11.5). Catalysed by homogentisate 1,2-dioxygenase: EWR22_08090.
3,4-Dihydroxybenzoate <=> 3-Carboxy-cis,cis-muconate. 3,4-Dihydroxybenzoate + Oxygen <=> 3-Carboxy-cis,cis-muconate (R01631, EC 1.13.11.3). Catalysed by protocatechuate 3,4-dioxygenase, alpha subunit: EWR22_08405, pcaG (EWR22_08640); protocatechuate 3,4-dioxygenase, beta subunit: pcaH (EWR22_08635).
Formate <=> CO2. Formate + NAD+ <=> H+ + CO2 + NADH (R00519, EC 1.17.1.9). Catalysed by formate dehydrogenase major subunit: EWR22_28105, EWR22_28110; formate dehydrogenase iron-sulfur subunit: EWR22_28115.
2,3-Dihydroxybenzoate <=> 3-Carboxy-2-hydroxymuconate semialdehyde. 2,3-Dihydroxybenzoate + Oxygen <=> 3-Carboxy-2-hydroxymuconate semialdehyde (R01507, EC 1.13.11.14). Catalysed by 2,3-dihydroxy-p-cumate/2,3-dihydroxybenzoate 3,4-dioxygenase: EWR22_21600.
Benzoate <=> (1R,6S)-1,6-Dihydroxycyclohexa-2,4-diene-1-carboxylate. Benzoate + NADPH + H+ + Oxygen <=> (1R,6S)-1,6-Dihydroxycyclohexa-2,4-diene-1-carboxylate + NADP+ (R05622, EC 1.14.12.10). Catalysed by benzoate/toluate 1,2-dioxygenase subunit alpha: benA; benzoate/toluate 1,2-dioxygenase subunit beta: benB; benzoate/toluate 1,2-dioxygenase reductase component: EWR22_07275.
S-(Hydroxymethyl)glutathione <=> S-Formylglutathione. S-(Hydroxymethyl)glutathione + NAD+ <=> S-Formylglutathione + NADH + H+ (R06983, EC 1.1.1.284). Catalysed by S-(hydroxymethyl)glutathione dehydrogenase / alcohol dehydrogenase: EWR22_00785, EWR22_24815.
Methylamine <=> N-Methyl-L-glutamate. Methylamine + L-Glutamate <=> Ammonia + N-Methyl-L-glutamate (R01586, EC 2.1.1.21). Catalysed by methylamine---glutamate N-methyltransferase subunit A: EWR22_26430; methylamine---glutamate N-methyltransferase subunit B: EWR22_26435; methylamine---glutamate N-methyltransferase subunit C: EWR22_26440.
D-Gluconic acid <=> 6-Phospho-D-gluconate. ATP + D-Gluconic acid <=> ADP + 6-Phospho-D-gluconate (R01737, EC 2.7.1.12). Catalysed by gluconokinase: EWR22_28650.
L-Aspartate 4-semialdehyde <=> (2S,4S)-4-Hydroxy-2,3,4,5-tetrahydrodipicolinate. L-Aspartate 4-semialdehyde + Pyruvate <=> (2S,4S)-4-Hydroxy-2,3,4,5-tetrahydrodipicolinate + H2O (R10147, EC 4.3.3.7). Catalysed by 4-hydroxy-tetrahydrodipicolinate synthase: dapA (EWR22_10760), EWR22_13925.
Ectoine <=> 5-Hydroxyectoine. Ectoine + 2-Oxoglutarate + Oxygen <=> 5-Hydroxyectoine + Succinate + CO2 (R08050, EC 1.14.11.55). Catalysed by ectoine hydroxylase: thpD (EWR22_22630).
2-Oxohept-3-enedioate <=> 2,4-Dihydroxyhept-2-enedioate. 2-Oxohept-3-enedioate + H2O <=> 2,4-Dihydroxyhept-2-enedioate (R04132, EC 4.2.1.-). Catalysed by 2-oxo-hept-3-ene-1,7-dioate hydratase: hpaH (EWR22_20880).
Pimeloyl-CoA <=> 6-Carboxyhex-2-enoyl-CoA. Pimeloyl-CoA + NAD+ <=> 6-Carboxyhex-2-enoyl-CoA + NADH + H+ (R05311, EC 1.3.1.62). Catalysed by pimeloyl-CoA dehydrogenase large subunit: EWR22_27590; pimeloyl-CoA dehydrogenase small subunit: EWR22_08850.
3-Hydroxypimeloyl-CoA <=> 3-Oxopimeloyl-CoA. 3-Hydroxypimeloyl-CoA + NAD+ <=> 3-Oxopimeloyl-CoA + NADH + H+ (R05305, EC 1.1.1.35). Catalysed by 3-hydroxyacyl-CoA dehydrogenase / enoyl-CoA hydratase / 3-hydroxybutyryl-CoA epimerase: EWR22_07715, EWR22_24330.
3-Oxopimeloyl-CoA <=> Glutaryl-CoA. 3-Oxopimeloyl-CoA + CoA <=> Glutaryl-CoA + Acetyl-CoA (R05586, EC 2.3.1.16). Catalysed by acetyl-CoA acyltransferase: EWR22_19520, EWR22_25310, EWR22_25375, EWR22_11805, EWR22_19285, EWR22_22100, EWR22_22535.
Xanthine <=> Urate. Xanthine + NAD+ + H2O <=> Urate + NADH + H+ (R02103, EC 1.17.1.4). Catalysed by xanthine dehydrogenase YagR molybdenum-binding subunit: EWR22_02350; xanthine dehydrogenase YagS FAD-binding subunit: EWR22_02355; xanthine dehydrogenase YagT iron-sulfur-binding subunit: EWR22_02360.
5-Hydroxy-2-oxo-4-ureido-2,5-dihydro-1H-imidazole-5-carboxylate <=> (S)-Allantoin. 5-Hydroxy-2-oxo-4-ureido-2,5-dihydro-1H-imidazole-5-carboxylate <=> (S)-Allantoin + CO2 (R06604, EC 4.1.1.97). Catalysed by 2-oxo-4-hydroxy-4-carboxy-5-ureidoimidazoline decarboxylase: EWR22_25830.
(S)-Allantoin <=> Allantoate. (S)-Allantoin + H2O <=> Allantoate (R02425, EC 3.5.2.5). Catalysed by allantoinase: puuE (EWR22_10355).
Allantoate <=> (S)-Ureidoglycolate + Urea. Allantoate + H2O <=> (S)-Ureidoglycolate + Urea (R02422, EC 3.5.3.4). Catalysed by allantoicase: EWR22_25835.
Urea <=> HCO3- + Ammonia. Urea + 2 H2O <=> HCO3- + 2 Ammonia (R13420, EC 3.5.1.5). Catalysed by urease subunit alpha: EWR22_14880; urease subunit beta: EWR22_14885; urease subunit gamma: EWR22_14890.
Ammonia <=> L-Glutamine. ATP + L-Glutamate + Ammonia <=> ADP + Orthophosphate + L-Glutamine (R00253, EC 6.3.1.2). Catalysed by glutamine synthetase: EWR22_02720, EWR22_04600, EWR22_10445, EWR22_14625, glnA (EWR22_17175), glnA (EWR22_17220), glnT (EWR22_26425), glnT (EWR22_28730).
(S)-Allantoin <=> (R)(-)-Allantoin (R03925, EC 5.1.99.3). Catalysed by allantoin racemase: EWR22_05415.
Acrylic acid <=> Acrylamide. Acrylic acid + Ammonia <=> Acrylamide + H2O (R05551, EC 3.5.1.4). Catalysed by amidase: EWR22_10135, EWR22_14380, EWR22_17855, EWR22_27755, EWR22_28475.
3'-Phosphoadenylyl sulfate <=> Adenylyl sulfate. 3'-Phosphoadenylyl sulfate + H2O <=> Adenylyl sulfate + Orthophosphate (R00508, EC 3.1.3.7). Catalysed by 3'(2'), 5'-bisphosphate nucleotidase: EWR22_16650, EWR22_20210; bifunctional oligoribonuclease and PAP phosphatase NrnA: EWR22_10580.
O-Succinyl-L-homoserine + Hydrogen sulfide <=> L-Homocysteine + Succinate (R01288, EC 2.5.1.48, 2.5.1.-). Catalysed by cystathionine gamma-synthase: EWR22_22440; O-succinylhomoserine sulfhydrylase: EWR22_02795.
Hydrogen sulfide <=> Polysulfide. n Hydrogen sulfide + n Quinone <=> Polysulfide + n Hydroquinone (R10152, EC 1.8.5.4). Catalysed by sulfide:quinone oxidoreductase: EWR22_01870, EWR22_28565.
Methanethiol <=> Hydrogen sulfide. Methanethiol + Oxygen + H2O <=> Hydrogen sulfide + Formaldehyde + Hydrogen peroxide (R01851, EC 1.8.3.4). Catalysed by methanethiol oxidase: EWR22_02650.
Methanethiol <=> Dimethyl sulfide. S-Adenosyl-L-methionine + Methanethiol <=> S-Adenosyl-L-homocysteine + Dimethyl sulfide (R11546, EC 2.1.1.334). Catalysed by methanethiol S-methyltransferase: EWR22_18040.
Thiosulfate <=> Sulfite. Thiosulfate + Cyanide ion <=> Sulfite + Thiocyanate (R01931, EC 2.8.1.1). Catalysed by thiosulfate/3-mercaptopyruvate sulfurtransferase: EWR22_06875, EWR22_12815, EWR22_24535, EWR22_25525.
D-Glucose 1-phosphate <=> UDP-glucose. UTP + D-Glucose 1-phosphate <=> Diphosphate + UDP-glucose (R00289, EC 2.7.7.9). Catalysed by UTP--glucose-1-phosphate uridylyltransferase: EWR22_23190.
UDP-glucose <=> UDP-glucuronate. UDP-glucose + H2O + 2 NAD+ <=> UDP-glucuronate + 2 NADH + 2 H+ (R00286, EC 1.1.1.22). Catalysed by UDPglucose 6-dehydrogenase: EWR22_05005, EWR22_16440.
O-Phospho-L-serine <=> L-Serine. O-Phospho-L-serine + H2O <=> L-Serine + Orthophosphate (R00582, EC 3.1.3.3). Catalysed by phosphoserine phosphatase: serB (EWR22_09410).
Ethanol <=> Acetaldehyde. Ethanol + NADP+ <=> Acetaldehyde + NADPH + H+ (R00746, EC 1.1.1.2). Catalysed by alcohol dehydrogenase (NADP+): EWR22_09325.
Ethanol <=> Acetaldehyde. Ethanol + NAD+ <=> Acetaldehyde + NADH + H+ (R00754, EC 1.1.1.1). Catalysed by alcohol dehydrogenase: EWR22_02670; S-(hydroxymethyl)glutathione dehydrogenase / alcohol dehydrogenase: EWR22_00785, EWR22_24815; alcohol dehydrogenase, propanol-preferring: EWR22_05860, EWR22_08705, EWR22_17615.
D-Fructose 1-phosphate <=> Glycerone phosphate. D-Fructose 1-phosphate <=> Glycerone phosphate + D-Glyceraldehyde (R02568, EC 4.1.2.13). Catalysed by fructose-bisphosphate aldolase, class I: EWR22_14375; fructose-bisphosphate aldolase, class II: fbaA.
alpha-D-Glucose <=> beta-D-Glucose (R01602, EC 5.1.3.3). Catalysed by aldose 1-epimerase: EWR22_02500.
beta-D-Glucose <=> beta-D-Glucose 6-phosphate. ATP + beta-D-Glucose <=> ADP + beta-D-Glucose 6-phosphate (R01600, EC 2.7.1.2). Catalysed by glucokinase: EWR22_05210.
beta-D-Glucose <=> beta-D-Glucose 6-phosphate. Polyphosphate + beta-D-Glucose <=> Polyphosphate + beta-D-Glucose 6-phosphate (R02187, EC 2.7.1.63). Catalysed by polyphosphate glucokinase: EWR22_11120.
alpha-D-Glucose <=> alpha-D-Glucose 6-phosphate. ATP + alpha-D-Glucose <=> ADP + alpha-D-Glucose 6-phosphate (R01786, EC 2.7.1.2). Catalysed by glucokinase: EWR22_05210.
alpha-D-Glucose <=> alpha-D-Glucose 6-phosphate. Polyphosphate + alpha-D-Glucose <=> Polyphosphate + alpha-D-Glucose 6-phosphate (R02189, EC 2.7.1.63). Catalysed by polyphosphate glucokinase: EWR22_11120.
D-Glucose 1-phosphate <=> alpha-D-Glucose 6-phosphate (R00959, EC 5.4.2.2). Catalysed by phosphoglucomutase: EWR22_08770.
Butanal <=> Butanoyl-CoA. Butanal + CoA + NAD+ <=> Butanoyl-CoA + NADH + H+ (R01172, EC 1.2.1.10). Catalysed by acetaldehyde dehydrogenase: EWR22_21670, EWR22_25195.
Benzoyl phosphate <=> Benzoate. Benzoyl phosphate + H2O <=> Benzoate + Orthophosphate (R01421, EC 3.6.1.7). Catalysed by acylphosphatase: EWR22_09915.
Cholesterol <=> Cholest-4-en-3-one. Cholesterol + Oxygen <=> Cholest-4-en-3-one + Hydrogen peroxide (R01459, EC 1.1.3.6). Catalysed by cholesterol oxidase: EWR22_06220.
Cholest-4-en-3-one <=> Delta4-Dafachronic acid. Cholest-4-en-3-one + 6 Reduced ferredoxin + 6 H+ + 3 Oxygen <=> Delta4-Dafachronic acid + 6 Oxidized ferredoxin + 4 H2O (R11357, EC 1.14.15.29). Catalysed by cholest-4-en-3-one 26-monooxygenase: EWR22_14470, EWR22_24750, EWR22_25305.
Delta4-Dafachronic acid <=> (25S)-3-Oxocholest-4-en-26-oyl-CoA. ATP + Delta4-Dafachronic acid + CoA <=> AMP + Diphosphate + (25S)-3-Oxocholest-4-en-26-oyl-CoA (R10770, EC 6.2.1.42). Catalysed by 3-oxocholest-4-en-26-oate---CoA ligase: EWR22_09015, EWR22_15305, EWR22_25025.
(25S)-3-Oxocholest-4-en-26-oyl-CoA <=> 3-Oxocholest-4,24-dien-26-oyl-CoA. (25S)-3-Oxocholest-4-en-26-oyl-CoA + Acceptor <=> 3-Oxocholest-4,24-dien-26-oyl-CoA + Reduced acceptor (R13463, EC 1.3.99.-). Catalysed by 3-oxocholest-4-en-26-oyl-CoA dehydrogenase alpha subunit: EWR22_25005; 3-oxocholest-4-en-26-oyl-CoA dehydrogenase beta subunit: EWR22_25010.
Cholest-4-en-3-one <=> (25R)-3-Oxocholest-4-en-26-oate. Cholest-4-en-3-one + 6 Reduced [2Fe-2S] ferredoxin + 3 Oxygen <=> (25R)-3-Oxocholest-4-en-26-oate + 6 Oxidized [2Fe-2S] ferredoxin + 4 H2O (R11361, EC 1.14.15.28). Catalysed by cholest-4-en-3-one 26-monooxygenase: EWR22_25045.
(25R)-3-Oxocholest-4-en-26-oate <=> (25R)-3-Oxocholest-4-en-26-oyl-CoA. (25R)-3-Oxocholest-4-en-26-oate + ATP + CoA <=> (25R)-3-Oxocholest-4-en-26-oyl-CoA + AMP + Diphosphate (R13461, EC 6.2.1.42). Catalysed by 3-oxocholest-4-en-26-oate---CoA ligase: EWR22_09015, EWR22_15305, EWR22_25025.
Pyridoxine <=> Pyridoxal. Pyridoxine + NADP+ <=> Pyridoxal + NADPH + H+ (R01708, EC 1.1.1.65). Catalysed by pyridoxine 4-dehydrogenase: EWR22_26325, EWR22_28620.
Pyridoxamine <=> Pyridoxal. Pyridoxamine + H2O + Oxygen <=> Pyridoxal + Ammonia + Hydrogen peroxide (R01710, EC 1.4.3.5). Catalysed by pyridoxamine 5'-phosphate oxidase: pdxH (EWR22_24150).
Pyridoxine <=> Pyridoxal. Pyridoxine + Oxygen <=> Pyridoxal + Hydrogen peroxide (R01711, EC 1.4.3.5). Catalysed by pyridoxamine 5'-phosphate oxidase: pdxH.
L-Homoserine <=> O-Phospho-L-homoserine. ATP + L-Homoserine <=> ADP + O-Phospho-L-homoserine (R01771, EC 2.7.1.39). Catalysed by homoserine kinase: EWR22_19945.
O-Phospho-L-homoserine <=> L-Threonine. O-Phospho-L-homoserine + H2O <=> L-Threonine + Orthophosphate (R01466, EC 4.2.3.1). Catalysed by threonine synthase: EWR22_19950.
L-Threonine <=> Glycine. L-Threonine <=> Glycine + Acetaldehyde (R00751, EC 4.1.2.48). Catalysed by threonine aldolase: EWR22_28325.
L-Homoserine <=> L-Aspartate 4-semialdehyde. L-Homoserine + NAD+ <=> L-Aspartate 4-semialdehyde + NADH + H+ (R01773, EC 1.1.1.3). Catalysed by homoserine dehydrogenase: EWR22_19955.
L-Homoserine <=> L-Aspartate 4-semialdehyde. L-Homoserine + NADP+ <=> L-Aspartate 4-semialdehyde + NADPH + H+ (R01775, EC 1.1.1.3). Catalysed by homoserine dehydrogenase: EWR22_19955.
L-Homoserine <=> O-Succinyl-L-homoserine. Succinyl-CoA + L-Homoserine <=> CoA + O-Succinyl-L-homoserine (R01777, EC 2.3.1.46). Catalysed by homoserine O-acetyltransferase/O-succinyltransferase: EWR22_00275, EWR22_06405, EWR22_28735.
Androstenedione <=> Androsta-1,4-diene-3,17-dione. Androstenedione + Acceptor <=> Androsta-1,4-diene-3,17-dione + Reduced acceptor (R09884, EC 1.3.99.4). Catalysed by 3-oxosteroid 1-dehydrogenase: EWR22_01540, EWR22_01570, EWR22_19460, EWR22_25205.
Androsta-1,4-diene-3,17-dione <=> 9alpha-Hydroxyandrosta-1,4-diene-3,17-dione. Androsta-1,4-diene-3,17-dione + 2 Reduced ferredoxin + 2 H+ + Oxygen <=> 9alpha-Hydroxyandrosta-1,4-diene-3,17-dione + 2 Oxidized ferredoxin + H2O (R09860, EC 1.14.15.30). Catalysed by 3-ketosteroid 9alpha-monooxygenase subunit B: EWR22_01700, EWR22_19145, EWR22_21125, EWR22_25475.
3-Hydroxy-9,10-secoandrosta-1,3,5(10)-triene-9,17-dione <=> 3,4-Dihydroxy-9,10-secoandrosta-1,3,5(10)-triene-9,17-dione. 3-Hydroxy-9,10-secoandrosta-1,3,5(10)-triene-9,17-dione + Reduced FMN + Oxygen <=> 3,4-Dihydroxy-9,10-secoandrosta-1,3,5(10)-triene-9,17-dione + FMN + H2O (R09819, EC 1.14.14.12). Catalysed by 3-hydroxy-9,10-secoandrosta-1,3,5(10)-triene-9,17-dione monooxygenase: EWR22_01695, EWR22_25470.
3,4-Dihydroxy-9,10-secoandrosta-1,3,5(10)-triene-9,17-dione <=> 3-Hydroxy-5,9,17-trioxo-4,5:9,10-disecoandrosta-1(10),2-dien-4-oate. 3,4-Dihydroxy-9,10-secoandrosta-1,3,5(10)-triene-9,17-dione + Oxygen <=> 3-Hydroxy-5,9,17-trioxo-4,5:9,10-disecoandrosta-1(10),2-dien-4-oate (R04597, EC 1.13.11.25). Catalysed by 3,4-dihydroxy-9,10-secoandrosta-1,3,5(10)-triene-9,17-dione 4,5-dioxygenase: bphC (EWR22_01690), EWR22_25460.
Links 3-Hydroxy-5,9,17-trioxo-4,5:9,10-disecoandrosta-1(10),2-dien-4-oate and 3-[(3aS,4S,7aS)-7a-Methyl-1,5-dioxo-octahydro-1H-inden-4-yl]propanoate. 3-Hydroxy-5,9,17-trioxo-4,5:9,10-disecoandrosta-1(10),2-dien-4-oate + H2O <=> 3-[(3aS,4S,7aS)-7a-Methyl-1,5-dioxo-octahydro-1H-inden-4-yl]propanoate + (2Z,4Z)-2-Hydroxyhexa-2,4-dienoate (R09883, EC 3.7.1.17). Catalysed by 4,5:9,10-diseco-3-hydroxy-5,9,17-trioxoandrosta-1(10),2-diene-4-oate hydrolase: EWR22_25465.
3-[(3aS,4S,7aS)-7a-Methyl-1,5-dioxo-octahydro-1H-inden-4-yl]propanoate <=> 3-[(3aS,4S,7aS)-7a-Methyl-1,5-dioxo-octahydro-1H-inden-4-yl]propanoyl-CoA. ATP + 3-[(3aS,4S,7aS)-7a-Methyl-1,5-dioxo-octahydro-1H-inden-4-yl]propanoate + CoA <=> AMP + Diphosphate + 3-[(3aS,4S,7aS)-7a-Methyl-1,5-dioxo-octahydro-1H-inden-4-yl]propanoyl-CoA (R10769, EC 6.2.1.41). Catalysed by HIP---CoA ligase: EWR22_18865, EWR22_25395.
3-[(3aS,4S,7aS)-7a-Methyl-1,5-dioxo-octahydro-1H-inden-4-yl]propanoyl-CoA <=> 3-[(3aS,4S,5R,7aS)-5-Hydroxy-7a-methyl-1-oxooctahydro-1H-inden-4-yl]propanoyl-CoA (R13475, EC 1.1.-.-). Catalysed by hydroxylacyl dehydrogenase: EWR22_25385.
L-Rhamnose <=> L-Rhamnulose (R02437, EC 5.3.1.14). Catalysed by L-rhamnose isomerase / sugar isomerase: rhaI (EWR22_23810).
L-Rhamnulose <=> L-Rhamnulose 1-phosphate. ATP + L-Rhamnulose <=> ADP + L-Rhamnulose 1-phosphate (R03014, EC 2.7.1.5). Catalysed by rhamnulokinase: EWR22_23800.
(S)-Lactate <=> Pyruvate. (S)-Lactate + NAD+ <=> Pyruvate + NADH + H+ (R00703, EC 1.1.1.27). Catalysed by L-lactate dehydrogenase: EWR22_02000.
(4R,7R)-4-Isopropenyl-7-methyl-2-oxo-oxepanone <=> (3R)-6-Hydroxy-3-isopropenyl-heptanoate. (4R,7R)-4-Isopropenyl-7-methyl-2-oxo-oxepanone + H2O <=> (3R)-6-Hydroxy-3-isopropenyl-heptanoate (R06390, EC 3.1.1.83). Catalysed by epsilon-lactone hydrolase: EWR22_07700, EWR22_07810.
Cyclohexanone <=> epsilon-Caprolactone. Cyclohexanone + Oxygen + NADPH + H+ <=> epsilon-Caprolactone + NADP+ + H2O (R02231, EC 1.14.13.22). Catalysed by cyclohexanone monooxygenase: EWR22_10280, EWR22_23880.
